Cardiolipin Biosynthesis CL(i-13:0/14:0/17:0/i-19:0) (SMP0310493, PW316150)

Organism: Mus musculus
Category: Metabolite Pathway / Metabolic
Propagated by homology from PW233098

Summary:
Cardiolipin (CL) is an important component of the inner mitochondrial membrane where it constitutes about 20% of the total lipid composition. It is essential for the optimal function of numerous enzymes that are involved in mitochondrial energy metabolism (Wikipedia). Cardiolipin biosynthesis occurs mainly in the mitochondria, but there also exists an alternative synthesis route for CDP-diacylglycerol that takes place in the endoplasmic reticulum. This second route may supplement this pathway. All membrane-localized enzymes are coloured dark green in the image. First, dihydroxyacetone phosphate (or glycerone phosphate) from glycolysis is used by the cytosolic enzyme glycerol-3-phosphate dehydrogenase [NAD(+)] to synthesize sn-glycerol 3-phosphate. Second, the mitochondrial outer membrane enzyme glycerol-3-phosphate acyltransferase esterifies an acyl-group to the sn-1 position of sn-glycerol 3-phosphate to form 1-acyl-sn-glycerol 3-phosphate (lysophosphatidic acid or LPA). Third, the enzyme 1-acyl-sn-glycerol-3-phosphate acyltransferase converts LPA into phosphatidic acid (PA or 1,2-diacyl-sn-glycerol 3-phosphate) by esterifying an acyl-group to the sn-2 position of the glycerol backbone. PA is then transferred to the inner mitochondrial membrane to continue cardiolipin synthesis. Fourth, magnesium-dependent phosphatidate cytidylyltransferase catalyzes the conversion of PA into CDP-diacylglycerol. Fifth, CDP-diacylglycerol--glycerol-3-phosphate 3-phosphatidyltransferase synthesizes phosphatidylglycerophosphate (PGP). Sixth, phosphatidylglycerophosphatase and protein-tyrosine phosphatase dephosphorylates PGP to form phosphatidylglycerol (PG). Last, cardiolipin synthase catalyzes the synthesis of cardiolipin by transferring a phosphatidyl group from a second CDP-diacylglycerol to PG. It requires a divalent metal cation cofactor.

Reactions among these elements:
1. Dihydroxyacetone phosphate + NADH => Glycerol 3-phosphate + NAD; enzyme: Glycerol-3-phosphate dehydrogenase [NAD(+)], cytoplasmic (Gpd1)
2. Isotridecanoyl-CoA + Glycerol 3-phosphate => Coenzyme A + LysoPA(i-13:0/0:0); enzyme: Glycerol-3-phosphate acyltransferase

Proteins:
Glycerol-3-phosphate dehydrogenase [NAD(+)], cytoplasmic (Gpd1, P13707); Glycerol-3-phosphate dehydrogenase [NAD(+)], cytoplasmic (Gpd1, Q5DTS5); 1-Acyl-sn-glycerol-3-phosphate acyltransferase epsilon (Agpat5, Q9D1E8); 1-acyl-sn-glycerol-3-phosphate acyltransferase epsilon (Agpat5, Q8CGN6); Phosphatidate cytidylyltransferase 2 (Cds2, Q99L43); Phosphatidate cytidylyltransferase 2 (Cds2, Q6NSU1); CDP-diacylglycerol--glycerol-3-phosphate 3-phosphatidyltransferase, mitochondrial (Pgs1, Q8BHF7); CDP-diacylglycerol--glycerol-3-phosphate 3-phosphatidyltransferase, mitochondrial (Pgs1, Q8R4R7); Phosphatidylglycerophosphatase and protein-tyrosine phosphatase 1 (Ptpmt1, Q66GT5); Phosphatidylglycerophosphatase and protein-tyrosine phosphatase 1 (Ptpmt1, Q9D622); Glycerol-3-phosphate acyltransferase; Cardiolipin synthase

Genes in the diagram:
Gpam, Crls1

Metabolites:
Coenzyme A; Cytidine monophosphate; Cytidine triphosphate; Dihydroxyacetone phosphate; Glycerol 3-phosphate; Hydrogen Ion; Isotridecanoyl-CoA; LysoPA(i-13:0/0:0); NAD; NADH; PG(16:0/16:0); Phosphate; Pyrophosphate; Tetradecanoyl-CoA ; Water

References:
PMID 3027100, PMID 3755721, PMID 3015943, PMID 1721057, PMID 16682971, PMID 16141072